AGORA2 Campylobacter coli 1891: Reactions with no subsystem
Organism: Campylobacter coli 1891
21 reactions and 8 genes.

reaction | equation | compartment | EC | gene rule | PMID
ATP synthase (four protons for one ATP), periplasmatic | ADP [cytosol] + 4 H+ [periplasm] + phosphate [cytosol] => ATP [cytosol] + H2O [cytosol] + 3 H+ [cytosol] | several | - | - | -
cytochrome oxidase bd (ubiquinol-8: 2 protons), periplasmatic | 2 H+ [cytosol] + 0.5 O2 [cytosol] + Ubiquinol-8 [cytosol] => H2O [cytosol] + 2 H+ [periplasm] + Ubiquinone-8 [cytosol] | several | - | - | -
flavin reductase (NAD) | H+ + NADH + Riboflavin => NAD+ + Reduced riboflavin | cytosol | 1.5.1.36, 1.5.1.41 | CCO54_RS05725 | -
hydrogenase (ubiquinone-8: 2 protons), periplasmatic | Hydrogen [cytosol] + 2 H+ [cytosol] + Ubiquinone-8 [cytosol] => 2 H+ [periplasm] + Ubiquinol-8 [cytosol] | several | - | - | -
NADH dehydrogenase (ubiquinone-8 & 3.5 protons), periplasmatic | 4.5 H+ [cytosol] + NADH [cytosol] + Ubiquinone-8 [cytosol] => 3.5 H+ [periplasm] + NAD+ [cytosol] + Ubiquinol-8 [cytosol] | several | - | - | -
Respiratory nitrate reductase, periplasmic (Ubiquinol), periplasmatic | Nitrate [periplasm] + Ubiquinol-8 [cytosol] => H2O [periplasm] + Nitrite [periplasm] + Ubiquinone-8 [cytosol] | several | - | - | -
Ammonia-forming cytochrome c nitrite reductase, periplasmic (Menaquinol), periplasmatic | 2 H+ [periplasm] + 3 Menaquinol 8 [cytosol] + Nitrite [periplasm] => 2 H2O [periplasm] + 3 Menaquinone 8 [cytosol] + Ammonium [periplasm] | several | - | - | -
Hydrogenase (menaquinone8: 2 protons), periplasmatic | Hydrogen [cytosol] + 2 H+ [cytosol] + Menaquinone 8 [cytosol] => 2 H+ [periplasm] + Menaquinol 8 [cytosol] | several | - | - | -
Cytochrome oxidase, proton pump (Menaquinol), periplasmatic | 4 H+ [cytosol] + Menaquinol 8 [cytosol] + 0.5 O2 [cytosol] => H2O [cytosol] + 4 H+ [periplasm] + Menaquinone 8 [cytosol] | several | - | - | -
bio1 | 0.0030965 10-Formyltetrahydrofolate + 0.0030965 2-Demethylmenaquinone 8 + 0.0030965 5-Methyltetrahydrofolate + 0.0030965 acyl carrier protein + 0.025011 Peptidoglycan polymer (n subunits) + 0.0030965 Adenosylcobalamin + 0.42793 L-alanine + 0.0030965 S-Adenosyl-L-methionine + 0.2467 L-arginine + 0.20083 L-asparagine + 0.20083 L-aspartate + 40.1102 ATP + 0.0030965 calcium(2+) + 0.0030965 Chloride + 0.010648 cardiolipin (tetraoctadecanoyl, n-C18:0) + 0.010648 cardiolipin (14-methyl-hexadecanoyl, anteiso-C17) + 0.010648 cardiolipin (15-methyl-hexadecanoyl, iso-C17) + 0.0030965 CoA + 0.0030965 Co2+ + 0.025011 core oligosaccharide lipid A + 0.084104 CTP + 0.0030965 Cu2+ + 0.076147 L-cysteine + 0.02192 dATP + 0.010127 dCTP + 0.010127 dGTP + DNA replication + 0.02504 dTDP-L-rhamnose + 0.02192 dTTP + 0.0030965 FAD + 0.0030965 Fe2+ + 0.0030965 Fe3+ + 0.21909 L-glutamine + 0.21909 L-glutamate + 0.50987 Glycine + 0.0030965 Reduced glutathione + 0.13541 GTP + 35.5403 H2O + 0.079264 L-histidine + 0.2418 L-isoleucine + 0.0030965 potassium + 0.02504 KDO(2)-lipid IV(A) with laurate + 0.37539 L-leucine + 0.28544 L-lysine + 0.1278 L-methionine + 0.0030965 magnesium + 0.0030965 Mn2+ + 0.0030965 Menaquinone 8 + 0.0030965 NAD+ + 0.0030965 NADP+ + 0.010648 phosphatidylethanolamine (dioctadecanoyl, n-C18:0) + 0.010648 Phosphatidylethanolamine (14-methyl-hexadecanoyl, anteiso-C17) + 0.010648 Phosphatidylethanolamine (15-methyl-hexadecanoyl, iso-C17) + 0.010648 Phosphatidylglycerol (dioctadecanoyl, n-C18:0) + 0.010648 Phosphatidylglycerol (14-methyl-hexadecanoyl, anteiso-C17) + 0.010648 Phosphatidylglycerol (15-methyl-hexadecanoyl, iso-C17) + 0.15452 L-phenylalanine + 0.0030965 Protoheme + 0.18435 L-proline + Protein biosynthesis + 0.0030965 Putrescine + 0.0030965 Pyridoxal 5-phosphate + 0.0030965 Ubiquinone-8 + 0.0030965 Riboflavin + RNA transcription + 0.17946 L-serine + 0.0030965 Siroheme + 0.0030965 sulfate + 0.0030965 Spermidine + 0.0030965 5,6,7,8-Tetrahydrofolate + 0.0030965 Thiamine diphosphate + 0.21107 L-threonine + 0.047202 L-tryptophan + 0.12068 L-tyrosine + 0.025011 Undecaprenyl diphosphate + 0.090832 UTP + 0.35223 L-valine + 0.0030965 Zinc => 0.025011 Peptidoglycan polymer (n-1 subunits) + 40 ADP + 0.0030965 apoprotein + Produced biomass + 0.0030965 Cobinamide + 0.0030965 5,6-Dimethylbenzimidazole + 40 H+ + 39.9969 phosphate + 0.48461 Diphosphate | cytosol | - | - | -
cytochrome oxidase bd (menaquinol-8: 2 protons), periplasmatic | 2 H+ [cytosol] + Menaquinol 8 [cytosol] + 0.5 O2 [cytosol] => H2O [cytosol] + 2 H+ [periplasm] + Menaquinone 8 [cytosol] | several | - | - | -
Dimethyl sulfoxide reductase (Menaquinol), periplasmatic | Dimethyl sulfoxide [periplasm] + Menaquinol 8 [cytosol] => Dimethyl sulfide [periplasm] + H2O [periplasm] + Menaquinone 8 [cytosol] | several | - | - | -
Respiratory nitrate reductase, periplasmic (Menaquinol), periplasmatic | Menaquinol 8 [cytosol] + Nitrate [periplasm] => H2O [periplasm] + Menaquinone 8 [cytosol] + Nitrite [periplasm] | several | - | - | -
Ammonia-forming cytochrome c nitrite reductase, periplasmic (Ubiquinol), periplasmatic | 2 H+ [periplasm] + Nitrite [periplasm] + 3 Ubiquinol-8 [cytosol] => 2 H2O [periplasm] + Ammonium [periplasm] + 3 Ubiquinone-8 [cytosol] | several | - | - | -
Trimethylamine N-oxide reductase menaquinol 8 (extracellular) irreversible, periplasmatic | H+ [periplasm] + Menaquinol 8 [cytosol] + Trimethylamine N-oxide [periplasm] => H2O [periplasm] + Menaquinone 8 [cytosol] + trimethylamine [periplasm] | several | - | - | -
Trimethylamine N-oxide reductase demethylmenaquinol 8 (extracellular), periplasmatic | 2-Demethylmenaquinol 8 [cytosol] + H+ [periplasm] + Trimethylamine N-oxide [periplasm] <=> 2-Demethylmenaquinone 8 [cytosol] + H2O [periplasm] + trimethylamine [periplasm] | several | - | - | -
Hydrogenase (Demethylmenaquinone-8: 2 protons) | 2-Demethylmenaquinone 8 + Hydrogen => 2-Demethylmenaquinol 8 | cytosol | 1.12.99.6 | CCO54_RS03630 and unknown gene | -
Dimethyl sulfoxide reductase (2-demethylmenaquinone), periplasmatic | 2-Demethylmenaquinol 8 [cytosol] + Dimethyl sulfoxide [periplasm] => 2-Demethylmenaquinone 8 [cytosol] + Dimethyl sulfide [periplasm] + H2O [periplasm] | several | - | - | -
sn-glycerol 3-phosphate:quinone oxidoreductase | Glycerol 3-phosphate + Chinone <=> Dihydroxyacetone phosphate + Hydroquinone | cytosol | - | FOC43_RS01685 [WP_002777349.1] | -
cytochrome-c oxidase (2 protons) | 2 Ferrocytochrome C + 2 H+ + 0.5 O2 => 2 Ferricytochrome c + H2O | cytosol | 1.9.3.1 | CCO54_RS06570 or CCO54_RS06565 or CCO54_RS06560 or CCO54_RS06555 | -
Cytochrome c nitrite reductase | 6 Ferricytochrome c + 2 H2O + Ammonium <=> 6 Ferrocytochrome C + 8 H+ + Nitrite | cytosol | 1.7.2.2 | CCO54_RS04050 | -

Genes: CCO54_RS06570, CCO54_RS06565, CCO54_RS06560, CCO54_RS06555, CCO54_RS05725, CCO54_RS03630, CCO54_RS04050, FOC43_RS01685